metacyc:3-methylbutanol biosynthesis (engineered) in Pseudomonas putida KT2440
Subsystem of Pseudomonas putida KT2440 merged with RP_model_1_4 (brsynth/rptools), a genome-scale metabolic model of Pseudomonas putida KT2440. It holds 5 reactions and 4 genes.

reaction | equation | compartment | EC | gene rule | PMID
R632A298A | H(+) + NADH + (2S)-2-isopropyl-3-oxosuccinate <-> NAD(+) + (2R,3S)-3-isopropylmalate | cytoplasm | 1.1.1.85 | LEU3_PSEPK | -
RCB2E3D7A | 2-isopropylmaleate + H2O <-> (2R,3S)-3-isopropylmalate | cytoplasm | 4.2.1.33 | LEUC_PSEPK and LEUD_PSEPK | -
R8F26F3B4 | H(+) + (2S)-2-isopropyl-3-oxosuccinate -> CO2 + 4-methyl-2-oxopentanoate | cytoplasm | 1.1.1.85 | - | -
RA6731F75 | H2O + acetyl-CoA + 3-methyl-2-oxobutanoate -> H(+) + CoA + (2S)-2-isopropylmalate | cytoplasm | 2.3.3.13 | LEU1_PSEPK | -
RE4B00DB4 | 2-isopropylmaleate + H2O <-> (2S)-2-isopropylmalate | cytoplasm | 4.2.1.33 | LEUC_PSEPK and LEUD_PSEPK | -

Genes: LEU3_PSEPK, LEU1_PSEPK, LEUC_PSEPK, LEUD_PSEPK